One subsystem of Lactobacillus plantarum subsp. plantarum ATCC 14917 = JCM 1149 = CGMCC 1.2437 (Tjmoutinho/Lactobacillus), a genome-scale metabolic model of Lactiplantibacillus plantarum subsp. plantarum ATCC 14917 = JCM 1149 = CGMCC 1.2437: 46 reactions and 39 genes.
The model file names no subsystems; reactions are grouped by the subsystem or pathway that their identifiers have in BiGG, VMH, KEGG or MetaCyc, so a group may be only a fragment of its pathway.

1. ATP phosphohydrolase (protein-secreting), EC 3.6.1.15, 3.6.1.3, 3.6.1.5
   H2O + ATP → ADP + Phosphate + H+  (cytosol)
   Genes: 525338_._16_._peg_._1093 or 525338_._16_._peg_._2272

2. ATP:adenylylsulfate 3'-phosphotransferase, EC 2.7.1.25
   ATP + APS ⇌ ADP + 3-phosphoadenylylsulfate + H+  (cytosol)
   Genes: 525338_._16_._peg_._515

3. guanosine-3',5'-bis(diphosphate) 3'-diphosphohydrolase, EC 3.1.7.2
   H2O + Guanosine 3',5'-bis(diphosphate) → PPi + GDP  (cytosol)
   Genes: 525338_._16_._peg_._1495

4. ATP:AMP phosphotransferase, EC 2.7.4.3
   ATP + AMP + H+ ⇌ 2 ADP  (cytosol)
   Genes: 525338_._16_._peg_._2398

5. 2'-Deoxyguanosine 5'-triphosphate:oxydized-thioredoxin 2'-oxidoreductase, EC 1.17.4.2
   GTP + trdrd → H2O + dGTP + trdox  (cytosol)
   Genes: 525338_._16_._peg_._2854

6. ATP:dGDP phosphotransferase, EC 2.7.4.6
   ATP + dGDP ⇌ ADP + dGTP  (cytosol)
   Genes: 525338_._16_._peg_._108

7. ATP:deoxyguanosine 5'-phosphotransferase, EC 2.7.1.113
   ATP + Deoxyguanosine ⇌ ADP + H+ + dGMP  (cytosol)
   Genes: ((525338_._16_._peg_._2364 or 525338_._16_._peg_._549) and (525338_._16_._peg_._2364 or 525338_._16_._peg_._549)) or (525338_._16_._peg_._2364 or 525338_._16_._peg_._549)

8. ATP:(d)GMP phosphotransferase, EC 2.7.4.12, 2.7.4.8
   ATP + H+ + dGMP ⇌ ADP + dGDP  (cytosol)
   Genes: 525338_._16_._peg_._2768 or 525338_._16_._peg_._2768

9. Adenosine ribohydrolase, EC 3.2.2.1, 3.2.2.7, 3.2.2.8
   H2O + Adenosine ⇌ D-Ribose + Adenine  (cytosol)
   Genes: 525338_._16_._peg_._1986

10. Xanthosine ribohydrolase, EC 3.2.2.1, 3.2.2.8
   H2O + Xanthosine ⇌ D-Ribose + XAN  (cytosol)
   Genes: 525338_._16_._peg_._1986

11. Inosine ribohydrolase, EC 3.2.2.1, 3.2.2.2, 3.2.2.8
   H2O + Inosine ⇌ D-Ribose + HYXN  (cytosol)
   Genes: 525338_._16_._peg_._1986

12. Guanosine ribohydrolase, EC 3.2.2.1, 3.2.2.8
   H2O + Guanosine ⇌ D-Ribose + Guanine  (cytosol)
   Genes: 525338_._16_._peg_._1986

13. GMP:diphosphate 5-phospho-alpha-D-ribosyltransferase, EC 2.4.2.22, 2.4.2.7, 2.4.2.8
   PRPP + Guanine → PPi + H+ + GMP  (cytosol)
   Genes: 525338_._16_._peg_._939

14. inosine-5'-phosphate:NADP+ oxidoreductase (aminating), EC 1.6.6.8, 1.7.1.7
   NADPH + 2 H+ + GMP → NADP + NH3 + IMP  (cytosol)
   Genes: 525338_._16_._peg_._3127

15. IMP:L-aspartate ligase (GDP-forming), EC 6.3.4.4
   GTP + L-Aspartate + IMP → Phosphate + GDP + 2 H+ + Adenylosuccinate  (cytosol)
   Genes: 525338_._16_._peg_._3126

16. N6-(1,2-dicarboxyethyl)AMP AMP-lyase (fumarate-forming), EC 4.3.2.2
   Adenylosuccinate ⇌ AMP + Fumarate  (cytosol)
   Genes: 525338_._16_._peg_._3125 or 525338_._16_._peg_._3125

17. 1-(5'-Phosphoribosyl)-5-amino-4-(N-succinocarboxamide)-imidazole AMP-lyase, EC 4.3.2.2
   SAICAR ⇌ H+ + Fumarate + AICAR  (cytosol)
   Genes: 525338_._16_._peg_._3125 or 525338_._16_._peg_._3125

18. 10-Formyltetrahydrofolate:5'-phosphoribosyl-5-amino-4-imidazolecarboxamide formyltransferase, EC 2.1.2.3
   10-Formyltetrahydrofolate + AICAR ⇌ Tetrahydrofolate + FAICAR  (cytosol)
   Genes: 525338_._16_._peg_._2078 and 525338_._16_._peg_._2078

19. 10-Formyltetrahydrofolate:5'-phosphoribosylglycinamide formyltransferase, EC 2.1.2.2
   10-Formyltetrahydrofolate + GAR ⇌ H+ + Tetrahydrofolate + N-Formyl-GAR  (cytosol)
   Genes: 525338_._16_._peg_._2079 or 525338_._16_._peg_._2079

20. 5'-Phosphoribosylformylglycinamide:L-glutamine amido-ligase (ADP-forming), EC 6.3.5.3
   H2O + ATP + L-Glutamine + N-Formyl-GAR → ADP + Phosphate + L-Glutamate + H+ + 5'-Phosphoribosylformylglycinamidine  (cytosol)
   Genes: 525338_._16_._peg_._2082 and 525338_._16_._peg_._2083 and 525338_._16_._peg_._2084

21. 2-(Formamido)-N1-(5-phosphoribosyl)acetamidine cyclo-ligase (ADP-forming), EC 6.3.3.1
   ATP + 5'-Phosphoribosylformylglycinamidine ⇌ ADP + Phosphate + H+ + AIR  (cytosol)
   Genes: 525338_._16_._peg_._2080 or 525338_._16_._peg_._2080

22. IMP 1,2-hydrolase (decyclizing), EC 2.1.2.3, 3.5.4.10
   H2O + IMP ⇌ FAICAR  (cytosol)
   Genes: 525338_._16_._peg_._2078 and 525338_._16_._peg_._2078

23. IMP:NAD+ oxidoreductase, EC 1.1.1.205
   H2O + NAD + IMP ⇌ NADH + H+ + XMP  (cytosol)
   Genes: 525338_._16_._peg_._3062

24. ATP:GMP phosphotransferase, EC 2.7.4.8
   ATP + H+ + GMP ⇌ ADP + GDP  (cytosol)
   Genes: 525338_._16_._peg_._2768 or 525338_._16_._peg_._2768

25. IMP:diphosphate phospho-D-ribosyltransferase, EC 2.4.2.8
   PRPP + HYXN → PPi + H+ + IMP  (cytosol)
   Genes: 525338_._16_._peg_._939

26. XMP:pyrophosphate phosphoribosyltransferase, EC 2.4.2.22, 2.4.2.8
   PRPP + XAN → PPi + H+ + XMP  (cytosol)
   Genes: 525338_._16_._peg_._939 or 525338_._16_._peg_._838

27. Adenine aminohydrolase, EC 3.5.4.2
   H2O + H+ + Adenine → NH3 + HYXN  (cytosol)
   Genes: 525338_._16_._peg_._1778

28. AMP:diphosphate phospho-D-ribosyltransferase, EC 2.4.2.7, 2.4.2.8
   PRPP + Adenine → PPi + AMP + H+  (cytosol)
   Genes: 525338_._16_._peg_._1050 or 525338_._16_._peg_._1747

29. 5-phosphoribosylamine:diphosphate phospho-alpha-D-ribosyltransferase (glutamate-amidating), EC 2.4.2.14
   H2O + L-Glutamine + PRPP → PPi + L-Glutamate + H+ + 5-Phosphoribosylamine  (cytosol)
   Genes: 525338_._16_._peg_._2081 or 525338_._16_._peg_._1186

30. 5-Phospho-D-ribosylamine:glycine ligase (ADP-forming), EC 6.3.4.13
   ATP + Glycine + 5-Phosphoribosylamine → ADP + Phosphate + H+ + GAR  (cytosol)
   Genes: 525338_._16_._peg_._2077

31. ATP:GDP phosphotransferase, EC 2.7.4.6
   ATP + GDP ⇌ ADP + GTP  (cytosol)
   Genes: 525338_._16_._peg_._108

32. 1-(5-Phosphoribosyl)-5-amino-4-carboxyimidazole:L-aspartate ligase (ADP-forming), EC 6.3.2.6
   ATP + L-Aspartate + 5'-Phosphoribosyl-4-carboxy-5-aminoimidazole → ADP + Phosphate + H+ + SAICAR  (cytosol)
   Genes: 525338_._16_._peg_._2085 or 525338_._16_._peg_._2080

33. ATP:IDP phosphotransferase, EC 2.7.4.6
   ATP + IDP ⇌ ADP + ITP  (cytosol)
   Genes: 525338_._16_._peg_._108

34. ADPribose ribophosphohydrolase, EC 3.6.1.-, 3.6.1.13, 3.6.1.21
   H2O + ADPribose → AMP + 2 H+ + ribose-5-phosphate  (cytosol)
   Genes: 525338_._16_._peg_._1164

35. ATP:deoxyadenosine 5'-phosphotransferase, EC 2.7.1.76
   ATP + Deoxyadenosine ⇌ ADP + H+ + dAMP  (cytosol)
   Genes: (525338_._16_._peg_._2364 or 525338_._16_._peg_._549) and (525338_._16_._peg_._2364 or 525338_._16_._peg_._549)

36. ATP:dAMP phosphotransferase, EC 2.7.4.11, 2.7.4.3
   ATP + H+ + dAMP ⇌ ADP + dADP  (cytosol)
   Genes: 525338_._16_._peg_._2398

37. ATP:dADP phosphotransferase, EC 2.7.4.6
   ATP + dADP ⇌ ADP + dATP  (cytosol)
   Genes: 525338_._16_._peg_._108

38. 2'-Deoxyadenosine 5'-diphosphate:oxidized-thioredoxin 2'-oxidoreductase, EC 1.17.4.1
   ADP + trdrd → H2O + dADP + trdox  (cytosol)
   Genes: 525338_._16_._peg_._2043 and 525338_._16_._peg_._693 and 525338_._16_._peg_._694

39. ATP:GTP 3'-diphosphotransferase, EC 2.7.6.5
   ATP + GTP ⇌ AMP + 2 H+ + Guanosine 5'-triphosphate,3'-diphosphate  (cytosol)
   Genes: 525338_._16_._peg_._1495 or (525338_._16_._peg_._1131 or 525338_._16_._peg_._73)

40. 2',3'-Cyclic AMP 3'-nucleotidohydrolase, EC 3.1.4.16
   H2O + 2',3'-Cyclic AMP → H+ + 3'-AMP  (cytosol)
   Genes: 525338_._16_._peg_._2459

41. 2',3'-Cyclic GMP 3'-nucleotidohydrolase, EC 3.1.4.16
   H2O + 2',3'-Cyclic GMP → H+ + Gp  (cytosol)
   Genes: 525338_._16_._peg_._2459

42. ATP:adenosine 5'-phosphotransferase, EC 2.7.1.20, 2.7.1.74
   ATP + Adenosine ⇌ ADP + AMP + H+  (cytosol)
   Genes: 525338_._16_._peg_._2676

43. 2'-Deoxyguanosine 5'-diphosphate:oxidized-thioredoxin 2'-oxidoreductase, EC 1.17.4.1
   GDP + trdrd → H2O + dGDP + trdox  (cytosol)
   Genes: 525338_._16_._peg_._2043 and 525338_._16_._peg_._693 and 525338_._16_._peg_._694

44. 5-Hydroxyisourate amidohydrolase, EC 3.5.2.17
   H2O + 5-Hydroxyisourate → H+ + 5-Hydroxy-2-oxo-4-ureido-2,5-dihydro-1H-imidazole-5-carboxylate  (cytosol)
   Genes: 525338_._16_._peg_._2066

45. rxn04457
   5-Hydroxy-2-oxo-4-ureido-2,5-dihydro-1H-imidazole-5-carboxylate → CO2 + (R)-Allantoin  (cytosol)

46. 2'-Deoxyadenosine 5'-triphosphate:oxydized-thioredoxin 2'-oxidoreductase, EC 1.17.4.2
   ATP + trdrd → H2O + dATP + trdox  (cytosol)
   Genes: 525338_._16_._peg_._2854

Genes: 525338_._16_._peg_._939, 525338_._16_._peg_._1093, 525338_._16_._peg_._2272, 525338_._16_._peg_._3125, 525338_._16_._peg_._515, 525338_._16_._peg_._1495, 525338_._16_._peg_._3127, 525338_._16_._peg_._2398, 525338_._16_._peg_._1778, 525338_._16_._peg_._2854, 525338_._16_._peg_._2364, 525338_._16_._peg_._549, 525338_._16_._peg_._1986, 525338_._16_._peg_._1050, 525338_._16_._peg_._1747, 525338_._16_._peg_._2081, 525338_._16_._peg_._1186, 525338_._16_._peg_._108, 525338_._16_._peg_._3126, 525338_._16_._peg_._2768, 525338_._16_._peg_._2085, 525338_._16_._peg_._2080, 525338_._16_._peg_._838, 525338_._16_._peg_._2078, 525338_._16_._peg_._1164, 525338_._16_._peg_._2077, 525338_._16_._peg_._2043, 525338_._16_._peg_._693, 525338_._16_._peg_._694, 525338_._16_._peg_._1131, 525338_._16_._peg_._73, 525338_._16_._peg_._2459, 525338_._16_._peg_._3062, 525338_._16_._peg_._2082, 525338_._16_._peg_._2083, 525338_._16_._peg_._2084, 525338_._16_._peg_._2676, 525338_._16_._peg_._2066, 525338_._16_._peg_._2079

Subsystem: Purine metabolism